One subsystem of 997879.7 (emmamglass/PATHGENN), a genome-scale metabolic model of Bacteroides fragilis CL03T12C07: 20 reactions and 34 genes.
The model file names no subsystems; reactions are grouped by the subsystem or pathway that their identifiers have in BiGG, VMH, KEGG or MetaCyc, so a group may be only a fragment of its pathway.
Identifiers like bcac:CGC64_03250 are KEGG genes, often of other species, which seem to stand in for this genome's matching genes.

reaction | equation | compartment | EC | gene rule | PMID
(S)-1-Pyrroline-5-Carboxylate:Nadp+ Oxidoreductase | 2 H2O + NADP + 1-Pyrroline-5-carboxylate <=> NADPH + L-Glutamate + H+ | cytosol | 1.5.1.12 | bcac:CGC64_03250 | -
1-Pyrroline-5-Carboxylate Dehydrogenase | 2 H2O + NAD + 1-Pyrroline-5-carboxylate <=> NADH + L-Glutamate + H+ | cytosol | 1.5.1.12 | bcac:CGC64_03250 | -
2-oxoglutarate-glutamate aminotransferase | 2-Oxoglutarate + L-Aspartate <=> L-Glutamate + Oxaloacetate | cytosol | 2.6.1.1 | bfr:BF1588 or bfr:BF0595 or pfm:Pyrfu_0606 | -
Glutamate-Ammonia Ligase | ATP + NH3 + L-Glutamate => ADP + Phosphate + L-Glutamine + H+ | cytosol | 6.3.1.2 | bfr:BF1040 or bfs:BF9343_2258 | -
GLUN | H2O + L-Glutamine => NH3 + L-Glutamate | cytosol | 3.5.1.2, 3.5.1.38, 6.3.5.4 | bfs:BF9343_0383 or bfr:BF2635 or bfr:BF2636 or haxi:HAALTHF_04080n or bfr:BF4035 | -
Glutamate Dehydrogenase 2 | H2O + NADP + L-Glutamate <=> NADPH + NH3 + 2-Oxoglutarate + H+ | cytosol | 1.4.1.3, 1.4.1.4 | mbj:KQ51_01037 or bfg:BF638R_0987 or bfs:BF9343_3347 or bfr:BF3607 | -
2-Oxoglutaramate amidohydrolase | 2-Oxoglutaramate + H2O <=> NH3 + 2-Oxoglutarate | cytosol | 3.5.1.-, 3.5.1.111, 3.5.1.3 | bfs:BF9343_2865 or clj:CLJU_c21390 or cthm:CFE_0449 | -
GOGAT | NADP + 2 L-Glutamate <=> NADPH + 2-Oxoglutarate + L-Glutamine + H+ | cytosol | 1.4.1.13 | bfg:BF638R_0987 | -
AS | H2O + ATP + L-Aspartate + L-Glutamine => PPi + AMP + L-Glutamate + 2 H+ + L-Asparagine | cytosol | 6.3.5.4 | bfg:BF638R_2653 or ocy:OSSY52_03150 | -
Glucosamine--Fructose-6-Phosphate Aminotransferase (Isomerizing) | L-Glutamine + D-fructose-6-phosphate <=> L-Glutamate + D-Glucosamine phosphate | cytosol | 2.6.1.16 | bfr:BF2638 | -
GLUDC | L-Glutamate + H+ => CO2 + GABA | cytosol | 4.1.1.15 | bfr:BF0454 | -
ASNN | L-Asparagine + H2O => NH3 + L-Aspartate | cytosol | 3.5.1.1, 3.5.1.38 | bfr:BF4215 or bfr:BF0607 or bfg:BF638R_2686 | -
ARGSS | L-Aspartate + Citrulline + ATP => PPi + AMP + 2 H+ + L-Argininosuccinate | cytosol | 6.3.4.5 | bbl:BLBBGE_313 or bfr:BF0533 | -
2-(Nomega-L-arginino)succinate arginine-lyase (fumarate-forming) | L-Argininosuccinate <=> L-Arginine + Fumarate | cytosol | 4.3.2.1 | bfr:BF0512 | -
L-Aspartate ammonia-lyase | L-Aspartate <=> NH3 + Fumarate | cytosol | 3.5.1.38, 4.3.1.1 | nev:NTE_00759 or bfr:BF4213 | -
L-Aspartate:ammonia ligase (AMP-forming) | ATP + NH3 + L-Aspartate => PPi + AMP + 2 H+ + L-Asparagine | cytosol | 6.3.1.1, 6.3.5.4 | bfr:BF3815 | -
L-Aspartate 4-Carboxy-Lyase (L-Alanine-Forming) | L-Aspartate + H+ => CO2 + L-Alanine | cytosol | 4.1.1.12 | bfs:BF9343_1378 | -
L-Alanine:NAD+ oxidoreductase (deaminating) | H2O + NAD + L-Alanine <=> NADH + NH3 + Pyruvate + H+ | cytosol | 1.4.1.1 | bfr:BF1475 | -
L-ASPARTATE-OXIDASE-RXN | H2O + O2 + L-Aspartate => NH3 + H2O2 + Oxaloacetate | cytosol | 1.4.3.16, 1.4.3.2 | bfr:BF0022 | -
2-Oxosuccinamate amidohydrolase | 2-Oxosuccinamate + H2O <=> NH3 + Oxaloacetate | cytosol | 3.5.1.-, 3.5.1.3 | bfs:BF9343_2865 or clj:CLJU_c21390 or cthm:CFE_0449 | -

Subsystem: Alanine, aspartate and glutamate metabolism